Biosynthesis of antibiotics in Saccharomyces cerevisiae S288C (part 3 of 3)
Subsystem of ecYeastGEM_LpH (SysBioChalmers/workshops), a genome-scale metabolic model of Saccharomyces cerevisiae S288C. It holds 538 reactions and 219 genes.

379. aldehyde dehydrogenase (acetylaldehyde, NADP) (arm)
   acetaldehyde + H2O + NADP(+) => pmet_r_0175  (mitochondrion)
   Genes: ALD5 or ALD4

380. aldehyde dehydrogenase (acetylaldehyde, NADP) (No1)
   pmet_r_0175 [mitochondrion] + 7.7375e-06 prot_P40047 [cytoplasm] => acetate [mitochondrion] + 2 H+ [mitochondrion] + NADPH [mitochondrion]
   Genes: ALD5

381. acetyl-CoA synthetase (No1)
   acetate [mitochondrion] + ATP [mitochondrion] + CoA [mitochondrion] + 4.4516e-06 prot_Q01574 [cytoplasm] => acetyl-CoA [mitochondrion] + AMP [mitochondrion] + diphosphate [mitochondrion]
   Genes: ACS1

382. acetyl-CoA C-acetyltransferase (No1)
   2 acetyl-CoA [mitochondrion] + 3.0864e-07 prot_P41338 [cytoplasm] => acetoacetyl-CoA [mitochondrion] + CoA [mitochondrion]
   Genes: ERG10

383. hydroxymethylglutaryl CoA synthase (No1)
   acetoacetyl-CoA [mitochondrion] + acetyl-CoA [mitochondrion] + H2O [mitochondrion] + 0.00066934 prot_P54839 [cytoplasm] => 3-hydroxy-3-methylglutaryl-CoA [mitochondrion] + CoA [mitochondrion] + H+ [mitochondrion]
   Genes: ERG13

384. acetyl-CoA C-acetyltransferase (reversible) (No1)
   acetoacetyl-CoA [mitochondrion] + CoA [mitochondrion] + 5.5556e-11 prot_P41338 [cytoplasm] => 2 acetyl-CoA [mitochondrion]
   Genes: ERG10

385. aldehyde dehydrogenase (acetylaldehyde, NADP) (No2)
   7.7375e-06 prot_P46367 [cytoplasm] + pmet_r_0175 [mitochondrion] => acetate [mitochondrion] + 2 H+ [mitochondrion] + NADPH [mitochondrion]
   Genes: ALD4

386. aldehyde dehydrogenase (indole-3-acetaldehyde, NADP) (arm)
   H2O + indol-3-ylacetaldehyde + NADP(+) => pmet_r_0178  (mitochondrion)
   Genes: ALD5 or ALD4

387. aldehyde dehydrogenase (indole-3-acetaldehyde, NADP) (No1)
   3.9085e-06 prot_P40047 [cytoplasm] + pmet_r_0178 [mitochondrion] => 2 H+ [mitochondrion] + indole-3-acetate [mitochondrion] + NADPH [mitochondrion]
   Genes: ALD5

388. aldehyde dehydrogenase (indole-3-acetaldehyde, NADP) (No2)
   3.9085e-06 prot_P46367 [cytoplasm] + pmet_r_0178 [mitochondrion] => 2 H+ [mitochondrion] + indole-3-acetate [mitochondrion] + NADPH [mitochondrion]
   Genes: ALD4

389. isocitrate dehydrogenase (No1)
   isocitrate [mitochondrion] + NADP(+) [mitochondrion] + 9.9206e-06 prot_P21954 [cytoplasm] => 2-oxoglutarate [mitochondrion] + CO2 [mitochondrion] + NADPH [mitochondrion]
   Genes: IDP1

390. N-acteylglutamate synthase (reversible) (arm)
   CoA + H+ + N-acetyl-L-glutamate => pmet_r_0761_REV  (mitochondrion)
   Genes: ARG2 or ARG7

391. N-acteylglutamate synthase (reversible) (No1)
   0.00035613 prot_P40360 [cytoplasm] + pmet_r_0761_REV [mitochondrion] => acetyl-CoA [mitochondrion] + L-glutamate [mitochondrion]
   Genes: ARG2

392. ornithine transacetylase (No1)
   L-glutamate [mitochondrion] + N(2)-acetyl-L-ornithine [mitochondrion] + 1.58329e-05 prot_Q04728 [cytoplasm] => N-acetyl-L-glutamate [mitochondrion] + ornithine [mitochondrion]
   Genes: ARG7

393. N-acteylglutamate synthase (reversible) (No2)
   1.3291e-05 prot_Q04728 [cytoplasm] + pmet_r_0761_REV [mitochondrion] => acetyl-CoA [mitochondrion] + L-glutamate [mitochondrion]
   Genes: ARG7

394. N-acteylglutamate synthase (No2)
   pmet_r_0761 [mitochondrion] + 0.0012626 prot_Q04728 [cytoplasm] => CoA [mitochondrion] + H+ [mitochondrion] + N-acetyl-L-glutamate [mitochondrion]
   Genes: ARG7

395. cis-aconitate(3-) to isocitrate (reversible) (No1)
   isocitrate [mitochondrion] + 9.692e-07 prot_P19414 [cytoplasm] => cis-aconitate [mitochondrion] + H2O [mitochondrion]
   Genes: ACO1

396. citrate to cis-aconitate(3-) (reversible) (No1)
   cis-aconitate [mitochondrion] + H2O [mitochondrion] + 9.692e-07 prot_P19414 [cytoplasm] => citrate [mitochondrion]
   Genes: ACO1

397. citrate synthase (No2)
   1.9659e-06 prot_P43635 [cytoplasm] + pmet_r_0300 [mitochondrion] => citrate [mitochondrion] + CoA [mitochondrion] + H+ [mitochondrion]
   Genes: CIT3

398. malate dehydrogenase (reversible) (No1)
   H+ [mitochondrion] + NADH [mitochondrion] + oxaloacetate [mitochondrion] + 1.4589e-06 prot_P17505 [cytoplasm] => (S)-malate [mitochondrion] + NAD [mitochondrion]
   Genes: MDH1

399. fumarase (reversible) (No1)
   (S)-malate [mitochondrion] + 2.6838e-07 prot_P08417 [cytoplasm] => fumarate [mitochondrion] + H2O [mitochondrion]
   Genes: FUM1

400. succinate dehydrogenase (ubiquinone-6) (reversible) (arm)
   fumarate + ubiquinol-6 => pmet_r_1021_REV  (mitochondrion)
   Genes: (SDH4 and SDH9 and SDH3 and SDH2) or (SDH4 and SDH3 and SDH1 and SDH2) or (SHH4 and SDH9 and SDH3 and SDH2)

401. succinate dehydrogenase (ubiquinone-6) (reversible) (No1)
   3.4897e-06 prot_P21801 [cytoplasm] + 3.4897e-06 prot_P33421 [cytoplasm] + 3.4897e-06 prot_P37298 [cytoplasm] + 3.4897e-06 prot_P47052 [cytoplasm] + pmet_r_1021_REV [mitochondrion] => succinate [mitochondrion] + ubiquinone-6 [mitochondrion]
   Genes: SDH4 and SDH9 and SDH3 and SDH2

402. succinate dehydrogenase (ubiquinone-6) (reversible) (No2)
   3.4897e-06 prot_P21801 [cytoplasm] + 3.4897e-06 prot_P33421 [cytoplasm] + 3.4897e-06 prot_P37298 [cytoplasm] + 3.4897e-06 prot_Q00711 [cytoplasm] + pmet_r_1021_REV [mitochondrion] => succinate [mitochondrion] + ubiquinone-6 [mitochondrion]
   Genes: SDH4 and SDH3 and SDH1 and SDH2

403. succinate dehydrogenase (ubiquinone-6) (reversible) (No3)
   3.4897e-06 prot_P21801 [cytoplasm] + 3.4897e-06 prot_P33421 [cytoplasm] + 3.4897e-06 prot_P47052 [cytoplasm] + 3.4897e-06 prot_Q06236 [cytoplasm] + pmet_r_1021_REV [mitochondrion] => succinate [mitochondrion] + ubiquinone-6 [mitochondrion]
   Genes: SHH4 and SDH9 and SDH3 and SDH2

404. succinate dehydrogenase (ubiquinone-6) (No2)
   pmet_r_1021 [mitochondrion] + 1.6633e-06 prot_P21801 [cytoplasm] + 1.6633e-06 prot_P33421 [cytoplasm] + 1.6633e-06 prot_P37298 [cytoplasm] + 1.6633e-06 prot_Q00711 [cytoplasm] => fumarate [mitochondrion] + ubiquinol-6 [mitochondrion]
   Genes: SDH4 and SDH3 and SDH1 and SDH2

405. succinate dehydrogenase (ubiquinone-6) (No3)
   pmet_r_1021 [mitochondrion] + 1.6633e-06 prot_P21801 [cytoplasm] + 1.6633e-06 prot_P33421 [cytoplasm] + 1.6633e-06 prot_P47052 [cytoplasm] + 1.6633e-06 prot_Q06236 [cytoplasm] => fumarate [mitochondrion] + ubiquinol-6 [mitochondrion]
   Genes: SHH4 and SDH9 and SDH3 and SDH2

406. 3',5'-bisphosphate nucleotidase (No1)
   adenosine 3',5'-bismonophosphate + H2O + 2.5253e-05 prot_P32179 => AMP + phosphate  (cytoplasm)
   Genes: MET22

407. acetolactate synthase (arm)
   H+ + 2 pyruvate => pmet_r_0097  (mitochondrion)
   Genes: (ILV6 and ILV2) or ILV2

408. acetolactate synthase (No1)
   3.4507e-05 prot_P07342 [cytoplasm] + 3.4507e-05 prot_P25605 [cytoplasm] + pmet_r_0097 [mitochondrion] => 2-acetyllactic acid [mitochondrion] + CO2 [mitochondrion]
   Genes: ILV6 and ILV2

409. acetohydroxy acid isomeroreductase (No1)
   2-acetyllactic acid [mitochondrion] + H+ [mitochondrion] + NADPH [mitochondrion] + 1.51791e-05 prot_P06168 [cytoplasm] => (R)-2,3-dihydroxy-3-methylbutanoate [mitochondrion] + NADP(+) [mitochondrion]
   Genes: ILV5

410. dihydroxy-acid dehydratase (2,3-dihydroxy-3-methylbutanoate) (No1)
   (R)-2,3-dihydroxy-3-methylbutanoate [mitochondrion] + 1.1111e-05 prot_P39522 [cytoplasm] => 3-methyl-2-oxobutanoate [mitochondrion] + H2O [mitochondrion]
   Genes: ILV3

411. acetolactate synthase (No2)
   3.4507e-05 prot_P07342 [cytoplasm] + pmet_r_0097 [mitochondrion] => 2-acetyllactic acid [mitochondrion] + CO2 [mitochondrion]
   Genes: ILV2

412. acetyl-CoA C-acyltransferase (palmitoyl-CoA) (No1)
   3-oxooctadecanoyl-CoA [peroxisome] + CoA [peroxisome] + 1.8769e-05 prot_P27796 [cytoplasm] => acetyl-CoA [peroxisome] + palmitoyl-CoA [peroxisome]
   Genes: POT1

413. citrate synthase, peroxisomal (No1)
   acetyl-CoA [peroxisome] + H2O [peroxisome] + oxaloacetate [peroxisome] + 2.4802e-05 prot_P08679 [cytoplasm] => citrate [peroxisome] + CoA [peroxisome] + H+ [peroxisome]
   Genes: CIT2

414. acetyl-CoA C-acyltransferase (tetracosanoyl-CoA) (No1)
   3-oxohexacosanoyl-CoA [peroxisome] + CoA [peroxisome] + 1.8769e-05 prot_P27796 [cytoplasm] => acetyl-CoA [peroxisome] + tetracosanoyl-CoA [peroxisome]
   Genes: POT1

415. acetyl-CoA C-acyltransferase (myristoyl-CoA) (No1)
   3-oxopalmitoyl-CoA [peroxisome] + CoA [peroxisome] + 1.8769e-05 prot_P27796 [cytoplasm] => acetyl-CoA [peroxisome] + myristoyl-CoA [peroxisome]
   Genes: POT1

416. acetyl-CoA C-acyltransferase (lauroyl-CoA) (No1)
   3-oxotetradecanoyl-CoA [peroxisome] + CoA [peroxisome] + 1.8769e-05 prot_P27796 [cytoplasm] => acetyl-CoA [peroxisome] + lauroyl-CoA [peroxisome]
   Genes: POT1

417. acetyl-CoA C-acyltransferase (octanoyl-CoA) (No1)
   3-oxodecanoyl-CoA [peroxisome] + CoA [peroxisome] + 1.8769e-05 prot_P27796 [cytoplasm] => acetyl-CoA [peroxisome] + octanoyl-CoA [peroxisome]
   Genes: POT1

418. acetyl-CoA C-acyltransferase (decanoyl-CoA) (No1)
   3-oxolauroyl-CoA [peroxisome] + CoA [peroxisome] + 1.8769e-05 prot_P27796 [cytoplasm] => acetyl-CoA [peroxisome] + decanoyl-CoA [peroxisome]
   Genes: POT1

419. acetyl-CoA synthetase nuclear (No1)
   acetate [nucleus] + ATP [nucleus] + CoA [nucleus] + 4.4516e-06 prot_P52910 [cytoplasm] => acetyl-CoA [nucleus] + AMP [nucleus] + diphosphate [nucleus]
   Genes: ACS2

420. homocitrate synthase (No1)
   2-oxoglutarate [nucleus] + acetyl-CoA [nucleus] + H2O [nucleus] + 0.00045021 prot_P48570 [cytoplasm] => CoA [nucleus] + H+ [nucleus] + homocitrate [nucleus]
   Genes: LYS20

421. adenosine monophosphate deaminase (No1)
   AMP + H+ + H2O + 5.8492e-07 prot_P15274 => ammonium + IMP  (cytoplasm)
   Genes: AMD1

422. adenylate kinase (arm)
   AMP + ATP => pmet_r_0148  (cytoplasm)
   Genes: FAP7 or ADK1

423. adenylate kinase (No1)
   pmet_r_0148 + 5.5556e-06 prot_Q12055 => 2 ADP  (cytoplasm)
   Genes: FAP7

424. adenylate kinase (No2)
   pmet_r_0148 + 5.5556e-06 prot_P07170 => 2 ADP  (cytoplasm)
   Genes: ADK1

425. adenylate kinase (No1)
   AMP [mitochondrion] + ATP [mitochondrion] + 2.3742e-06 prot_P26364 [cytoplasm] => 2 ADP [mitochondrion]
   Genes: ADK2

426. adenylate kinase (GTP) (No1)
   AMP [mitochondrion] + GTP [mitochondrion] + 2.3742e-06 prot_P26364 [cytoplasm] => ADP [mitochondrion] + GDP [mitochondrion]
   Genes: ADK2

427. mitochondrial alcohol dehydrogenase (arm)
   acetaldehyde + H+ + NADH => pmet_r_0165  (mitochondrion)
   Genes: ADH4 or ADH3

428. mitochondrial alcohol dehydrogenase (No1)
   pmet_r_0165 [mitochondrion] + 3.0864e-07 prot_P10127 [cytoplasm] => ethanol [mitochondrion] + NAD [mitochondrion]
   Genes: ADH4

429. mitochondrial alcohol dehydrogenase (No2)
   pmet_r_0165 [mitochondrion] + 9.8155e-07 prot_P07246 [cytoplasm] => ethanol [mitochondrion] + NAD [mitochondrion]
   Genes: ADH3

430. aldehyde dehydrogenase (2-methylbutanol, NAD) (arm)
   2-methylbutanal + H+ + NADH => pmet_r_0167  (mitochondrion)
   Genes: ADH4 or ADH3

431. aldehyde dehydrogenase (2-methylbutanol, NAD) (No1)
   3.0864e-07 prot_P10127 [cytoplasm] + pmet_r_0167 [mitochondrion] => 2-methylbutanol [mitochondrion] + NAD [mitochondrion]
   Genes: ADH4

432. aldehyde dehydrogenase (2-methylbutanol, NAD) (No2)
   3.1281e-05 prot_P07246 [cytoplasm] + pmet_r_0167 [mitochondrion] => 2-methylbutanol [mitochondrion] + NAD [mitochondrion]
   Genes: ADH3

433. aldehyde dehydrogenase (2-phenylethanol, NAD) (arm)
   H+ + NADH + phenylacetaldehyde => pmet_r_0169  (cytoplasm)
   Genes: ADH5 or SFA1 or ADH1

434. aldehyde dehydrogenase (2-phenylethanol, NAD) (No1)
   3.1281e-05 prot_P38113 + pmet_r_0169 => 2-phenylethanol + NAD  (cytoplasm)
   Genes: ADH5

435. aldehyde dehydrogenase (2-phenylethanol, NAD) (No2)
   8.0515e-06 prot_P32771 + pmet_r_0169 => 2-phenylethanol + NAD  (cytoplasm)
   Genes: SFA1

436. aldehyde dehydrogenase (2-phenylethanol, NAD) (No3)
   3.0864e-07 prot_P00330 + pmet_r_0169 => 2-phenylethanol + NAD  (cytoplasm)
   Genes: ADH1

437. aldehyde dehydrogenase (2-phenylethanol, NAD) (arm)
   H+ + NADH + phenylacetaldehyde => pmet_r_0170  (mitochondrion)
   Genes: ADH4 or ADH3

438. aldehyde dehydrogenase (2-phenylethanol, NAD) (No1)
   3.0864e-07 prot_P10127 [cytoplasm] + pmet_r_0170 [mitochondrion] => 2-phenylethanol [mitochondrion] + NAD [mitochondrion]
   Genes: ADH4

439. aldehyde dehydrogenase (2-phenylethanol, NAD) (No2)
   3.1281e-05 prot_P07246 [cytoplasm] + pmet_r_0170 [mitochondrion] => 2-phenylethanol [mitochondrion] + NAD [mitochondrion]
   Genes: ADH3

440. aldehyde dehydrogenase (2-phenylethanol, NADP) (arm)
   H+ + NADPH + phenylacetaldehyde => pmet_r_0171  (cytoplasm)
   Genes: ADH7 or ADH6

441. aldehyde dehydrogenase (2-phenylethanol, NADP) (No1)
   4.2735e-05 prot_P25377 + pmet_r_0171 => 2-phenylethanol + NADP(+)  (cytoplasm)
   Genes: ADH7

442. aldehyde dehydrogenase (2-phenylethanol, NADP) (No2)
   3.0864e-07 prot_Q04894 + pmet_r_0171 => 2-phenylethanol + NADP(+)  (cytoplasm)
   Genes: ADH6

443. aldehyde dehydrogenase (acetylaldehyde, NAD) (No1)
   acetaldehyde [mitochondrion] + H2O [mitochondrion] + NAD [mitochondrion] + 7.7375e-06 prot_P46367 [cytoplasm] => acetate [mitochondrion] + 2 H+ [mitochondrion] + NADH [mitochondrion]
   Genes: ALD4

444. aldehyde dehydrogenase (indole-3-acetaldehyde, NAD) (No1)
   H2O [mitochondrion] + indol-3-ylacetaldehyde [mitochondrion] + NAD [mitochondrion] + 3.9085e-06 prot_P46367 [cytoplasm] => 2 H+ [mitochondrion] + indole-3-acetate [mitochondrion] + NADH [mitochondrion]
   Genes: ALD4

445. aldehyde dehydrogenase (isoamyl alcohol, NAD) (arm)
   3-methylbutanal + H+ + NADH => pmet_r_0180  (mitochondrion)
   Genes: ADH4 or ADH3

446. aldehyde dehydrogenase (isoamyl alcohol, NAD) (No1)
   3.0864e-07 prot_P10127 [cytoplasm] + pmet_r_0180 [mitochondrion] => isoamylol [mitochondrion] + NAD [mitochondrion]
   Genes: ADH4

447. aldehyde dehydrogenase (isoamyl alcohol, NAD) (No2)
   3.1281e-05 prot_P07246 [cytoplasm] + pmet_r_0180 [mitochondrion] => isoamylol [mitochondrion] + NAD [mitochondrion]
   Genes: ADH3

448. aldehyde dehydrogenase (isobutyl alcohol, NAD) (arm)
   H+ + isobutyraldehyde + NADH => pmet_r_0183  (mitochondrion)
   Genes: ADH4 or ADH3

449. aldehyde dehydrogenase (isobutyl alcohol, NAD) (No1)
   3.0864e-07 prot_P10127 [cytoplasm] + pmet_r_0183 [mitochondrion] => isobutanol [mitochondrion] + NAD [mitochondrion]
   Genes: ADH4

450. aldehyde dehydrogenase (isobutyl alcohol, NAD) (No2)
   3.1281e-05 prot_P07246 [cytoplasm] + pmet_r_0183 [mitochondrion] => isobutanol [mitochondrion] + NAD [mitochondrion]
   Genes: ADH3

451. aldehyde dehydrogenase (tryptophol, NAD) (arm)
   H+ + indol-3-ylacetaldehyde + NADH => pmet_r_0187  (mitochondrion)
   Genes: ADH4 or ADH3

452. aldehyde dehydrogenase (tryptophol, NAD) (No1)
   3.0864e-07 prot_P10127 [cytoplasm] + pmet_r_0187 [mitochondrion] => NAD [mitochondrion] + tryptophol [mitochondrion]
   Genes: ADH4

453. aldehyde dehydrogenase (tryptophol, NAD) (No2)
   3.1281e-05 prot_P07246 [cytoplasm] + pmet_r_0187 [mitochondrion] => NAD [mitochondrion] + tryptophol [mitochondrion]
   Genes: ADH3

454. Aminobutyraldehyde dehydrogenase (No1)
   4-aminobutanal [mitochondrion] + H2O [mitochondrion] + NAD [mitochondrion] + 3.9085e-06 prot_P46367 [cytoplasm] => gamma-aminobutyrate [mitochondrion] + 2 H+ [mitochondrion] + NADH [mitochondrion]
   Genes: ALD4

455. C-s24 sterol reductase (No1)
   ergosta-5,7,22,24(28)-tetraen-3beta-ol [endoplasmic reticulum] + H+ [endoplasmic reticulum] + NADPH [endoplasmic reticulum] + 0.00040219 prot_P25340 [cytoplasm] => ergosterol [endoplasmic reticulum] + NADP(+) [endoplasmic reticulum]
   Genes: ERG4

456. catalase (No1)
   2 hydrogen peroxide + 3.268e-10 prot_P06115 => 2 H2O + oxygen  (cytoplasm)
   Genes: CTT1

457. catalase (No1)
   2 hydrogen peroxide [peroxisome] + 3.268e-10 prot_P15202 [cytoplasm] => 2 H2O [peroxisome] + oxygen [peroxisome]
   Genes: CTA1

458. cysteine synthase (No1)
   hydrogen sulfide + O-acetyl-L-serine + 1.1973e-06 prot_P06106 => acetate + H+ + L-cysteine  (cytoplasm)
   Genes: MET17

459. formaldehyde dehydrogenase (No1)
   formaldehyde + glutathione + NAD + 0.00021701 prot_P32771 => H+ + NADH + S-formylglutathione  (cytoplasm)
   Genes: SFA1

460. hexokinase (D-fructose:ATP) (arm)
   ATP + D-fructose => pmet_r_0533  (cytoplasm)
   Genes: NGK1 or HXK1 or HXK2

461. hexokinase (D-fructose:ATP) (No1)
   pmet_r_0533 + 4.4587e-06 prot_Q06204 => ADP + D-fructose 6-phosphate + H+  (cytoplasm)
   Genes: NGK1

462. hexokinase (D-fructose:ATP) (No2)
   pmet_r_0533 + 1.0138e-06 prot_P04806 => ADP + D-fructose 6-phosphate + H+  (cytoplasm)
   Genes: HXK1

463. hexokinase (D-fructose:ATP) (No3)
   pmet_r_0533 + 2.1924e-06 prot_P04807 => ADP + D-fructose 6-phosphate + H+  (cytoplasm)
   Genes: HXK2

464. hexokinase (D-glucose:ATP) (arm)
   ATP + D-glucose => pmet_r_0534  (cytoplasm)
   Genes: NGK1 or GLK1 or HXK1 or HXK2

465. hexokinase (D-glucose:ATP) (No1)
   0.00016633 prot_Q06204 + pmet_r_0534 => ADP + D-glucose 6-phosphate + H+  (cytoplasm)
   Genes: NGK1

466. hexokinase (D-glucose:ATP) (No2)
   pmet_r_0534 + 1.0138e-06 prot_P17709 => ADP + D-glucose 6-phosphate + H+  (cytoplasm)
   Genes: GLK1

467. hexokinase (D-glucose:ATP) (No3)
   1.0138e-06 prot_P04806 + pmet_r_0534 => ADP + D-glucose 6-phosphate + H+  (cytoplasm)
   Genes: HXK1

468. hexokinase (D-glucose:ATP) (No4)
   2.1924e-06 prot_P04807 + pmet_r_0534 => ADP + D-glucose 6-phosphate + H+  (cytoplasm)
   Genes: HXK2

469. hexokinase (D-mannose:ATP) (arm)
   ATP + D-mannose => pmet_r_0535  (cytoplasm)
   Genes: NGK1 or HXK1 or HXK2

470. hexokinase (D-mannose:ATP) (No1)
   4.4587e-06 prot_Q06204 + pmet_r_0535 => ADP + D-mannose 6-phosphate + H+  (cytoplasm)
   Genes: NGK1

471. hexokinase (D-mannose:ATP) (No2)
   1.0138e-06 prot_P04806 + pmet_r_0535 => ADP + D-mannose 6-phosphate + H+  (cytoplasm)
   Genes: HXK1

472. hexokinase (D-mannose:ATP) (No3)
   2.1924e-06 prot_P04807 + pmet_r_0535 => ADP + D-mannose 6-phosphate + H+  (cytoplasm)
   Genes: HXK2

473. isocitrate dehydrogenase (NADP+), peroxisomal (No1)
   isocitrate [peroxisome] + NADP(+) [peroxisome] + 4.7646e-06 prot_P53982 [cytoplasm] => 2-oxoglutarate [peroxisome] + CO2 [peroxisome] + NADPH [peroxisome]
   Genes: IDP3

474. aspartate transaminase (No1)
   2-oxoglutarate [peroxisome] + L-aspartate [peroxisome] + 8.6266e-07 prot_P23542 [cytoplasm] => L-glutamate [peroxisome] + oxaloacetate [peroxisome]
   Genes: AAT2

475. tyrosine transaminase (No1)
   3-(4-hydroxyphenyl)pyruvate [peroxisome] + L-glutamate [peroxisome] + 4.1459e-07 prot_P23542 [cytoplasm] => 2-oxoglutarate [peroxisome] + L-tyrosine [peroxisome]
   Genes: AAT2

476. L-erythro-4-hydroxyglutamate:2-oxoglutarate aminotransferase (No1)
   2-oxoglutarate [peroxisome] + erythro-4-hydroxy-L-glutamic acid [peroxisome] + 8.6266e-07 prot_P23542 [cytoplasm] => 4-hydroxy-2-oxoglutarate [peroxisome] + L-glutamate [peroxisome]
   Genes: AAT2

477. aspartate transaminase (reversible) (No1)
   L-glutamate [peroxisome] + oxaloacetate [peroxisome] + 4.8393e-07 prot_P23542 [cytoplasm] => 2-oxoglutarate [peroxisome] + L-aspartate [peroxisome]
   Genes: AAT2

478. malate dehydrogenase, peroxisomal (reversible) (No1)
   H+ [peroxisome] + NADH [peroxisome] + oxaloacetate [peroxisome] + 3.2413e-08 prot_P32419 [cytoplasm] => (S)-malate [peroxisome] + NAD [peroxisome]
   Genes: MDH3

479. malate dehydrogenase, peroxisomal (No1)
   (S)-malate [peroxisome] + NAD [peroxisome] + 1.5432e-05 prot_P32419 [cytoplasm] => H+ [peroxisome] + NADH [peroxisome] + oxaloacetate [peroxisome]
   Genes: MDH3

480. L-allo-threonine aldolase (No1)
   L-allothreonine + 6.4599e-06 prot_P37303 => acetaldehyde + L-glycine  (cytoplasm)
   Genes: GLY1

481. L-hydroxyproline reductase (NADP) (No1)
   1-pyrroline-3-hydroxy-5-carboxylic acid + 2 H+ + NADPH + 4.0026e-07 prot_P32263 => L-proline + NADP(+)  (cytoplasm)
   Genes: PRO3

482. L-threonine deaminase (No1)
   L-threonine + 2.6455e-05 prot_P25379 => 2-oxobutanoate + ammonium  (cytoplasm)
   Genes: CHA1

483. L-threonine deaminase (No1)
   L-threonine [mitochondrion] + 9.6787e-07 prot_P00927 [cytoplasm] => 2-oxobutanoate [mitochondrion] + ammonium [mitochondrion]
   Genes: ILV1

484. 2-aceto-2-hydroxybutanoate synthase (arm)
   2-oxobutanoate + H+ + pyruvate => pmet_r_0016  (mitochondrion)
   Genes: (ILV6 and ILV2) or ILV2

485. 2-aceto-2-hydroxybutanoate synthase (No1)
   pmet_r_0016 [mitochondrion] + 1.7253e-05 prot_P07342 [cytoplasm] + 1.7253e-05 prot_P25605 [cytoplasm] => (S)-2-acetyl-2-hydroxybutanoate [mitochondrion] + CO2 [mitochondrion]
   Genes: ILV6 and ILV2

486. ketol-acid reductoisomerase (2-aceto-2-hydroxybutanoate) (No1)
   (S)-2-acetyl-2-hydroxybutanoate [mitochondrion] + H+ [mitochondrion] + NADPH [mitochondrion] + 0.00028345 prot_P06168 [cytoplasm] => (2R,3R)-2,3-dihydroxy-3-methylpentanoate [mitochondrion] + NADP(+) [mitochondrion]
   Genes: ILV5

487. dihydroxy-acid dehydratase (2,3-dihydroxy-3-methylpentanoate) (No1)
   (2R,3R)-2,3-dihydroxy-3-methylpentanoate [mitochondrion] + 1.1111e-05 prot_P39522 [cytoplasm] => (S)-3-methyl-2-oxopentanoate [mitochondrion] + H2O [mitochondrion]
   Genes: ILV3

488. 2-aceto-2-hydroxybutanoate synthase (No2)
   pmet_r_0016 [mitochondrion] + 1.7253e-05 prot_P07342 [cytoplasm] => (S)-2-acetyl-2-hydroxybutanoate [mitochondrion] + CO2 [mitochondrion]
   Genes: ILV2

489. lanosterol synthase (No1)
   (S)-2,3-epoxysqualene + 0.14343 prot_P38604 => lanosterol  (cytoplasm)
   Genes: ERG7

490. cytochrome P450 lanosterol 14-alpha-demethylase (NADP) (No1)
   2 H+ + lanosterol + 3 NADPH + 3 oxygen + 8.1699e-05 prot_P10614 + 8.1699e-05 prot_P16603 => 4,4-dimethyl-5alpha-cholesta-8,14,24-trien-3beta-ol + formate + 4 H2O + 3 NADP(+)  (cytoplasm)
   Genes: ERG11 and NCP1

491. C-14 sterol reductase (No1)
   4,4-dimethyl-5alpha-cholesta-8,14,24-trien-3beta-ol + H+ + NADPH + 0.00429 prot_P32462 => 14-demethyllanosterol + NADP(+)  (cytoplasm)
   Genes: ERG24

492. C-4 sterol methyl oxidase (4,4-dimethylzymosterol) (No1)
   14-demethyllanosterol + 3 H+ + 3 NADPH + 3 oxygen + 3.0068e-07 prot_P53045 => 4beta-methylzymosterol-4alpha-carboxylic acid + 4 H2O + 3 NADP(+)  (cytoplasm)
   Genes: ERG25

493. C-3 sterol dehydrogenase (4-methylzymosterol) (No1)
   4beta-methylzymosterol-4alpha-carboxylic acid + NAD + 2.3304e-08 prot_P53199 => 3-dehydro-4-methylzymosterol + CO2 + H+ + NADH  (cytoplasm)
   Genes: ERG26

494. C-3 sterol keto reductase (4-methylzymosterol) (No1)
   3-dehydro-4-methylzymosterol + H+ + NADPH + 0.00038052 prot_Q12452 => 4alpha-methylzymosterol + NADP(+)  (cytoplasm)
   Genes: ERG27

495. C-4 methyl sterol oxidase (No1)
   4alpha-methylzymosterol + H+ + NADPH + oxygen + 3.0068e-07 prot_P53045 => H2O + NADP(+) + zymosterol intermediate 1a  (cytoplasm)
   Genes: ERG25

496. C-4 methyl sterol oxidase (No1)
   H+ + NADPH + oxygen + zymosterol intermediate 1a + 3.0068e-07 prot_P53045 => 2 H2O + NADP(+) + zymosterol intermediate 1b  (cytoplasm)
   Genes: ERG25

497. C-4 methyl sterol oxidase (No1)
   H+ + NADPH + oxygen + zymosterol intermediate 1b + 3.0068e-07 prot_P53045 => H2O + NADP(+) + zymosterol intermediate 1c  (cytoplasm)
   Genes: ERG25

498. nucleoside diphosphate kinase (No1)
   ATP + dADP + 1.0522e-06 prot_P36010 => ADP + dATP  (cytoplasm)
   Genes: YNK1

499. nucleoside diphosphate kinase (No1)
   ATP + dCDP + 1.0522e-06 prot_P36010 => ADP + dCTP  (cytoplasm)
   Genes: YNK1

500. nucleoside diphosphate kinase (No1)
   ATP + dGDP + 1.0522e-06 prot_P36010 => ADP + dGTP  (cytoplasm)
   Genes: YNK1

501. nucleoside diphosphate kinase (No1)
   ATP + dTDP + 2.0886e-05 prot_P36010 => ADP + dTTP  (cytoplasm)
   Genes: YNK1

502. nucleoside diphosphate kinase (No1)
   ATP + GDP + 1.0522e-06 prot_P36010 => ADP + GTP  (cytoplasm)
   Genes: YNK1

503. nucleoside diphosphate kinase (No1)
   ATP + IDP + 1.0522e-06 prot_P36010 => ADP + ITP  (cytoplasm)
   Genes: YNK1

504. nucleoside-diphosphate kinase (ATP:UDP) (No1)
   ATP + UDP + 1.0522e-06 prot_P36010 => ADP + UTP  (cytoplasm)
   Genes: YNK1

505. proline oxidase (NAD) (No1)
   FAD [mitochondrion] + L-proline [mitochondrion] + 8.2919e-06 prot_P09368 [cytoplasm] => 1-pyrroline-5-carboxylate [mitochondrion] + FADH2 [mitochondrion]
   Genes: PUT1

506. pyrroline-5-carboxylate reductase (No1)
   1-pyrroline-5-carboxylate + 2 H+ + NADPH + 4.0026e-07 prot_P32263 => L-proline + NADP(+)  (cytoplasm)
   Genes: PRO3

507. pyruvate dehydrogenase (No1)
   CoA [mitochondrion] + NAD [mitochondrion] + pyruvate [mitochondrion] + 3.9739e-06 prot_P09624 [cytoplasm] + 3.9739e-06 prot_P12695 [cytoplasm] + 3.9739e-06 prot_P16387 [cytoplasm] + 3.9739e-06 prot_P16451 [cytoplasm] + 3.9739e-06 prot_P32473 [cytoplasm] => acetyl-CoA [mitochondrion] + CO2 [mitochondrion] + NADH [mitochondrion]
   Genes: PDB1 and PDA1 and LPD1 and PDX1 and LAT1

508. squalene epoxidase (NAD) (No1)
   H+ [endoplasmic reticulum] + NADH [endoplasmic reticulum] + oxygen [endoplasmic reticulum] + squalene [endoplasmic reticulum] + 0.003655 prot_P32476 [cytoplasm] => (S)-2,3-epoxysqualene [endoplasmic reticulum] + H2O [endoplasmic reticulum] + NAD [endoplasmic reticulum]
   Genes: ERG1

509. squalene epoxidase (NADP) (No1)
   H+ [endoplasmic reticulum] + NADPH [endoplasmic reticulum] + oxygen [endoplasmic reticulum] + squalene [endoplasmic reticulum] + 0.003655 prot_P32476 [cytoplasm] => (S)-2,3-epoxysqualene [endoplasmic reticulum] + H2O [endoplasmic reticulum] + NADP(+) [endoplasmic reticulum]
   Genes: ERG1

510. sulfate adenylyltransferase (No1)
   ATP + H+ + sulphate + 1.1384e-05 prot_P08536 => 5'-adenylyl sulfate + diphosphate  (cytoplasm)
   Genes: MET3

511. tetrahydrofolate aminomethyltransferase (No1)
   5,10-methenyl-THF [mitochondrion] + H2O [mitochondrion] + 1.6898e-07 prot_P09624 [cytoplasm] + 1.6898e-07 prot_P39726 [cytoplasm] + 1.6898e-07 prot_P48015 [cytoplasm] + 1.6898e-07 prot_P49095 [cytoplasm] => 5-formyltetrahydrofolic acid [mitochondrion] + H+ [mitochondrion]
   Genes: GCV3 and GCV1 and LPD1 and GCV2

512. threonine aldolase (No1)
   L-threonine + 6.4599e-06 prot_P37303 => acetaldehyde + L-glycine  (cytoplasm)
   Genes: GLY1

513. 3-oxoacyl-ACP reductase (3-hydroxybutanoyl-ACP) (No1)
   H+ [mitochondrion] + NADPH [mitochondrion] + acetoacetyl-ACP [mitochondrion] + 2.3641e-06 prot_P35731 [cytoplasm] => NADP(+) [mitochondrion] + 3-hydroxybutanoyl-ACP [mitochondrion]
   Genes: OAR1

514. 3-oxoacyl-ACP reductase (3-hydroxyhexanoyl-ACP) (No1)
   H+ [mitochondrion] + NADPH [mitochondrion] + 3-oxo-hexanoyl-ACP [mitochondrion] + 2.3641e-06 prot_P35731 [cytoplasm] => NADP(+) [mitochondrion] + 3-hydroxyhexanoyl-ACP [mitochondrion]
   Genes: OAR1

515. 3-oxoacyl-ACP reductase (3-hydroxyoctanoyl-ACP) (No1)
   H+ [mitochondrion] + NADPH [mitochondrion] + 3-oxo-octanoyl-ACP [mitochondrion] + 2.3641e-06 prot_P35731 [cytoplasm] => NADP(+) [mitochondrion] + 3-hydroxyoctanoyl-ACP [mitochondrion]
   Genes: OAR1

516. acetyl-CoA C-acyltransferase (acetyl-CoA) (No1)
   CoA [peroxisome] + acetoacetyl-CoA [peroxisome] + 1.8769e-05 prot_P27796 [cytoplasm] => 2 acetyl-CoA [peroxisome]
   Genes: POT1

517. acetyl-CoA C-acyltransferase (butanoyl-CoA) (No1)
   CoA [peroxisome] + 3-oxohexanoyl-CoA [peroxisome] + 1.8769e-05 prot_P27796 [cytoplasm] => acetyl-CoA [peroxisome] + butanoyl-CoA [peroxisome]
   Genes: POT1

518. acetyl-CoA C-acyltransferase (hexanoyl-CoA) (No1)
   CoA [peroxisome] + 3-oxooctanoyl-CoA [peroxisome] + 1.8769e-05 prot_P27796 [cytoplasm] => acetyl-CoA [peroxisome] + hexanoyl-CoA [peroxisome]
   Genes: POT1

519. acetyl-CoA C-acyltransferase (stearoyl-CoA) (No1)
   CoA [peroxisome] + 3-oxoicosanoyl-CoA [peroxisome] + 1.8769e-05 prot_P27796 [cytoplasm] => acetyl-CoA [peroxisome] + stearoyl-CoA [peroxisome]
   Genes: POT1

520. acetyl-CoA C-acyltransferase (icosanoyl-CoA) (No1)
   CoA [peroxisome] + 3-oxodocosanoyl-CoA [peroxisome] + 1.8769e-05 prot_P27796 [cytoplasm] => acetyl-CoA [peroxisome] + icosanoyl-CoA [peroxisome]
   Genes: POT1

521. acetyl-CoA C-acyltransferase (docosanoyl-CoA) (No1)
   CoA [peroxisome] + 3-oxotetracosanoyl-CoA [peroxisome] + 1.8769e-05 prot_P27796 [cytoplasm] => acetyl-CoA [peroxisome] + docosanoyl-CoA [peroxisome]
   Genes: POT1

522. acetyl-CoA C-acyltransferase (cis-tetradec-7-enoyl-CoA) (No1)
   CoA [peroxisome] + 3-oxo-cis-hexadec-9-enoyl-CoA [peroxisome] + 1.8769e-05 prot_P27796 [cytoplasm] => acetyl-CoA [peroxisome] + cis-tetradec-7-enoyl-CoA [peroxisome]
   Genes: POT1

523. acetyl-CoA C-acyltransferase (cis-dodec-5-enoyl-CoA) (No1)
   CoA [peroxisome] + 3-oxo-cis-tetradec-7-enoyl-CoA [peroxisome] + 1.8769e-05 prot_P27796 [cytoplasm] => acetyl-CoA [peroxisome] + cis-dodec-5-enoyl-CoA [peroxisome]
   Genes: POT1

524. acetyl-CoA C-acyltransferase (cis-dec-3-enoyl-CoA) (No1)
   CoA [peroxisome] + 3-oxo-cis-dodec-5-enoyl-CoA [peroxisome] + 1.8769e-05 prot_P27796 [cytoplasm] => acetyl-CoA [peroxisome] + cis-dec-3-enoyl-CoA [peroxisome]
   Genes: POT1

525. acetyl-CoA C-acyltransferase (cis-hexadec-7-enoyl-CoA) (No1)
   CoA [peroxisome] + 3-oxo-cis-octadec-9-enoyl-CoA [peroxisome] + 1.8769e-05 prot_P27796 [cytoplasm] => acetyl-CoA [peroxisome] + cis-hexadec-7-enoyl-CoA [peroxisome]
   Genes: POT1

526. acetyl-CoA C-acyltransferase (cis-tetradec-5-enoyl-CoA) (No1)
   CoA [peroxisome] + 3-oxo-cis-hexadec-7-enoyl-CoA [peroxisome] + 1.8769e-05 prot_P27796 [cytoplasm] => acetyl-CoA [peroxisome] + cis-tetradec-5-enoyl-CoA [peroxisome]
   Genes: POT1

527. acetyl-CoA C-acyltransferase (cis-dodec-3-enoyl-CoA) (No1)
   CoA [peroxisome] + 3-oxo-cis-tetradec-5-enoyl-CoA [peroxisome] + 1.8769e-05 prot_P27796 [cytoplasm] => acetyl-CoA [peroxisome] + cis-dodec-3-enoyl-CoA [peroxisome]
   Genes: POT1

528. adenylate kinase (GTP) (reversible) (No1)
   ADP [mitochondrion] + GDP [mitochondrion] + 2.3742e-06 prot_P26364 [cytoplasm] => AMP [mitochondrion] + GTP [mitochondrion]
   Genes: ADK2

529. CAAX farnesyltransferase (No1)
   4-hydroxybenzoate + nonaprenyl diphosphate + 0.00021359 prot_P22007 + 0.00021359 prot_P29703 => diphosphate + 2 H+ + nonaprenyl 4-hydroxybenzoate  (cytoplasm)
   Genes: RAM1 and RAM2

530. CAAX farnesyltransferase (reversible) (No1)
   diphosphate + 2 H+ + nonaprenyl 4-hydroxybenzoate + 0.00021359 prot_P22007 + 0.00021359 prot_P29703 => 4-hydroxybenzoate + nonaprenyl diphosphate  (cytoplasm)
   Genes: RAM1 and RAM2

531. itaconate-CoA ligase (ADP-forming) (No1)
   ATP [mitochondrion] + CoA [mitochondrion] + itaconate [mitochondrion] + 4.7241e-06 prot_P53312 [cytoplasm] + 4.7241e-06 prot_P53598 [cytoplasm] => ADP [mitochondrion] + itaconyl-CoA [mitochondrion] + phosphate [mitochondrion]
   Genes: LSC2 and LSC1

532. itaconate-CoA ligase (ADP-forming) (reversible) (No1)
   ADP [mitochondrion] + itaconyl-CoA [mitochondrion] + phosphate [mitochondrion] + 1.2626e-05 prot_P53312 [cytoplasm] + 1.2626e-05 prot_P53598 [cytoplasm] => ATP [mitochondrion] + CoA [mitochondrion] + itaconate [mitochondrion]
   Genes: LSC2 and LSC1

533. malonyl-CoA-ACP transacylase (No1)
   malonyl-CoA [mitochondrion] + ACP1 [mitochondrion] + 2.7778e-06 prot_P32463 [cytoplasm] + 2.7778e-06 prot_Q12283 [cytoplasm] => carboxyacetyl-ACP [mitochondrion] + CoA [mitochondrion]
   Genes: ACP1 and MCT1

534. malonyl-CoA-ACP transacylase (reversible) (No1)
   carboxyacetyl-ACP [mitochondrion] + CoA [mitochondrion] + 0.00023148 prot_P32463 [cytoplasm] + 0.00023148 prot_Q12283 [cytoplasm] => malonyl-CoA [mitochondrion] + ACP1 [mitochondrion]
   Genes: ACP1 and MCT1

535. nucleoside diphosphate kinase (No1)
   ATP + dIDP + 1.0522e-06 prot_P36010 => ADP + dITP  (cytoplasm)
   Genes: YNK1

536. nucleoside diphosphate kinase (reversible) (No1)
   ADP + dITP + 2.0886e-05 prot_P36010 => ATP + dIDP  (cytoplasm)
   Genes: YNK1

537. nucleoside diphosphate kinase (No1)
   ATP + dUDP + 1.0522e-06 prot_P36010 => ADP + dUTP  (cytoplasm)
   Genes: YNK1

538. nucleoside diphosphate kinase (reversible) (No1)
   ADP + dUTP + 2.0886e-05 prot_P36010 => ATP + dUDP  (cytoplasm)
   Genes: YNK1